Pathway: Glyoxylate and dicarboxylate metabolism - Wolbachia endosymbiont of Drosophila melanogaster
KEGG pathway wol00630
Organism: Wolbachia endosymbiont of Drosophila melanogaster (Prokaryotes > Bacteria > Alphaproteobacteria > Wolbachia)
The steps and any description are KEGG's general ones. This genome's genes are matched to them by orthology.
Class: Metabolism > Carbohydrate metabolism

Glyoxylate cycle (module M00012, partly present)
1) Acetyl-CoA + Oxaloacetate <=> Citrate. Citrate + CoA <=> Acetyl-CoA + H2O + Oxaloacetate (R00351, EC 2.3.3.1). Catalysed by citrate synthase: gltA (WD_1151).
2) Citrate <=> cis-Aconitate. Citrate <=> cis-Aconitate + H2O (R01325, EC 4.2.1.3). Catalysed by aconitate hydratase: acnA (WD_0105).
3) cis-Aconitate <=> Isocitrate. Isocitrate <=> cis-Aconitate + H2O (R01900, EC 4.2.1.3). Catalysed by aconitate hydratase: acnA.
4) Isocitrate => Glyoxylate. Reaction R00479. No gene is listed for this step.
5) Acetyl-CoA + Glyoxylate => (S)-Malate. Reaction R00472 or R00473 then R10612. No gene is listed for this step.
6) (S)-Malate <=> Oxaloacetate. (S)-Malate + NAD+ <=> Oxaloacetate + NADH + H+ (R00342, EC 1.1.1.37). Catalysed by malate dehydrogenase: mdh (WD_1121).

Further reactions
* Propanoyl-CoA => (S)-Methylmalonyl-CoA. ATP + Propanoyl-CoA + HCO3- <=> ADP + Orthophosphate + (S)-Methylmalonyl-CoA (R01859, EC 6.4.1.3). Catalysed by propionyl-CoA carboxylase alpha subunit: pccA (WD_0433); propionyl-CoA carboxylase beta subunit: pccB (WD_1157).
* 2-Phosphoglycolate => Glycolate. 2-Phosphoglycolate + H2O <=> Glycolate + Orthophosphate (R01334, EC 3.1.3.18). Catalysed by phosphoglycolate phosphatase: WD_1246.
* Glycine => L-Serine. 5,10-Methylenetetrahydrofolate + Glycine + H2O <=> Tetrahydrofolate + L-Serine (R00945, EC 2.1.2.1). Catalysed by glycine hydroxymethyltransferase: glyA (WD_1035).
* Glycine => Ammonia. Glycine + Tetrahydrofolate + NAD+ <=> 5,10-Methylenetetrahydrofolate + Ammonia + CO2 + NADH + H+ (R01221, EC 1.4.1.27). Catalysed by dihydrolipoyl dehydrogenase: lpdA (WD_0325), lpdA (WD_0751).
* L-Glutamate => L-Glutamine. ATP + L-Glutamate + Ammonia <=> ADP + Orthophosphate + L-Glutamine (R00253, EC 6.3.1.2). Catalysed by glutamine synthetase: glnA (WD_1322).

Compounds on the reference map, across all species
Oxygen; CO2; Ammonia; Pyruvate; Acetyl-CoA; L-Glutamate; 2-Oxoglutarate; Hydrogen peroxide; Acetate; Oxaloacetate; Glycine; Succinate; Glyoxylate; Formate; L-Glutamine; L-Serine; Succinyl-CoA; Propanoyl-CoA; Glycerone phosphate; Butanoyl-CoA; (S)-Malate; Citrate; Glycolate; Hydroxypyruvate; 3-Phospho-D-glycerate; Oxalate; D-Glycerate; Glycolaldehyde; Isocitrate; Oxalyl-CoA; Acetoacetyl-CoA; cis-Aconitate; meso-Tartaric acid; 2-Phospho-D-glycerate; (S)-Methylmalonyl-CoA; Formyl-CoA; Crotonoyl-CoA; Pentanoyl-CoA; (R,R)-Tartaric acid; Dihydroxyfumarate; 2-Phosphoglycolate; 4-Hydroxy-2-oxoglutarate; 2-Hydroxy-3-oxopropanoate; D-Ribulose 1,5-bisphosphate; (R)-Methylmalonyl-CoA; Ethylene glycol; Mesaconate; 3-Ethylmalate; 3-Oxalomalate; 3-Propylmalate; Formyl phosphate; 2-Hydroxy-3-oxoadipate; 2-Hydroxy-3-oxosuccinate; trans-2,3-Epoxysuccinate; (R)-3-Hydroxybutanoyl-CoA; L-threo-3-Methylaspartate; L-Malyl-CoA; L-erythro-3-Methylmalyl-CoA; 2-Methylfumaryl-CoA; N-Formylderivatives; (2S)-Ethylmalonyl-CoA; (2S)-Methylsuccinyl-CoA; (2R)-Ethylmalonyl-CoA; D-Ribulose 1-phosphate

Related pathways
* Glycolysis / Gluconeogenesis; Citrate cycle (TCA cycle); Pentose phosphate pathway; Purine metabolism; Alanine, aspartate and glutamate metabolism; Glycine, serine and threonine metabolism; Pyruvate metabolism; Vitamin B6 metabolism; Nitrogen metabolism
